Desulfovibrio_desulfuricans_G20_SEED_model (yw595/SEED): Reactions with no subsystem (part 1 of 3)
Organism: Desulfovibrio desulfuricans
488 reactions and 198 genes.

- FADH2 + Ubiquinone-8 -> FAD + Ubiquinol-8 in the cytosol. succinate dehyrdogenase, encoded by peg.1645 and peg.1646.
- H2O [cytosol] + ATP [cytosol] + Butyro-betaine [extracellular] -> ADP [cytosol] + Phosphate [cytosol] + H+ [cytosol] + Butyro-betaine [cytosol]. Butyro-betaine ABC transport, encoded by peg.440.
- H2O [cytosol] + ATP [cytosol] + ARSENOBETAINE [extracellular] -> ADP [cytosol] + Phosphate [cytosol] + H+ [cytosol] + ARSENOBETAINE [cytosol]. arsenobetaine transport in via ABC system, encoded by peg.440.
- ATP + CoA + H+ + fa11 -> PPi + AMP + fa11coa in the cytosol. FACOAL170(ISO) (EC 6.2.1.3), encoded by peg.208.
- fa11coa + 1-isoheptadecanoyl-sn-glycerol 3-phosphate -> CoA + 1,2-diisoheptadecanoyl-sn-glycerol 3-phosphate in the cytosol. isoheptadecanoyl-1-acylglycerol-3-phosphate O-acyltransferase (EC 2.3.1.51), encoded by peg.1311.
- CTP + 1,2-diisoheptadecanoyl-sn-glycerol 3-phosphate <-> PPi + CDP-1,2-diisoheptadecanoylglycerol in the cytosol. isoheptadecanoyl-phosphatidate cytidylyltransferase (EC 2.7.7.41), encoded by peg.954.
- Glycerol-3-phosphate + CDP-1,2-diisoheptadecanoylglycerol <-> CMP + Diisoheptadecanoylphosphatidylglycerophosphate in the cytosol. isoheptadecanoyl-CDPdiacylglycerol:sn-glycerol-3-phosphate 3-phosphatidyltransferase (EC 2.7.8.5), encoded by peg.2280.
- H2O + Diisoheptadecanoylphosphatidylglycerophosphate -> Phosphate + H+ + Diisoheptadecanoylphosphatidylglycerol in the cytosol. isoheptadecanoyl-Phosphatidylglycerophosphate phosphohydrolase (EC 3.1.3.27), encoded by peg.382.
- 2 Diisoheptadecanoylphosphatidylglycerol <-> Glycerol + Isoheptadecanoylcardiolipin (B. subtilis) in the cytosol. isoheptadecanoyl-cardiolipin synthase, encoded by peg.288.
- H2O + Glycerophosphoglycerol <-> Glycerol-3-phosphate + Glycerol in the cytosol. Glycerophosphodiester phosphodiesterase (Glycerophosphoglycerol) (EC 3.1.4.46), encoded by peg.1975.
- Glycerol-3-phosphate + Tetradecenoyl-ACP -> ACP + 1-tetradec-7-enoyl-sn-glycerol 3-phosphate in the cytosol. glycerol-3-phosphate acyltransferase (C14:1) (EC 2.3.1.15), encoded by peg.2785 and peg.828.
- Isobutyryl-CoA + ACP <-> CoA + isobutyryl-ACP in the cytosol. 2-methylpropionyl-CoA:[acyl-carrier-protein] transferase (EC 2.3.1.0), encoded by peg.2110.
- H+ + Malonyl-acyl-carrierprotein- + isobutyryl-ACP -> CO2 + ACP + 4-methyl-3-oxo-pentanoyl-ACP in the cytosol. 2-methylpropionyl-ACP:malonyl-[acyl-carrier-protein] C-acyltransferase (decarboxylating) (EC 2.3.1.0), encoded by peg.2786 and peg.2789.
- 2-Methylbutyryl-CoA + ACP <-> CoA + 2-methylbutyryl-ACP in the cytosol. 2-methylbutanoyl-CoA:[acyl-carrier-protein] transferase (EC 2.3.1.0), encoded by peg.2110.
- H+ + Malonyl-acyl-carrierprotein- + 2-methylbutyryl-ACP -> CO2 + ACP + 4-methyl-3-oxo-hexanoyl-ACP in the cytosol. 4-methyl-3-oxo-hexanoyl-ACP:malonyl-[acyl-carrier-protein] C-acyltransferase (decarboxylating) (EC 2.3.1.0), encoded by peg.2786 and peg.2789.
- Isovaleryl-CoA + ACP <-> CoA + isovaleryl-ACP in the cytosol. 3-methylbutanoyl-CoA:[acyl-carrier-protein] transferase (EC 2.3.1.0), encoded by peg.2110.
- H+ + Malonyl-acyl-carrierprotein- + isovaleryl-ACP -> CO2 + ACP + 5-methyl-3-oxo-hexanoyl-ACP in the cytosol. 3-methylbutanoyl-ACP:malonyl-[acyl-carrier-protein] C-acyltransferase (decarboxylating) (EC 2.3.1.0), encoded by peg.2786 and peg.2789.
- CoA + 14-methyl-pentadecanoyl-ACP <-> fa6coa + ACP in the cytosol. 14-methyl-pentadecanoyl-ACP:[acyl-carrier-protein] transferase (EC 2.3.1.0), encoded by peg.2110.
- fa6coa + 1-isohexadecanoyl-sn-glycerol 3-phosphate -> CoA + 1,2-diisohexadecanoyl-sn-glycerol 3-phosphate in the cytosol. isohexadecanoyl-1-acylglycerol-3-phosphate O-acyltransferase (EC 2.3.1.51), encoded by peg.1311.
- CTP + 1,2-diisohexadecanoyl-sn-glycerol 3-phosphate <-> PPi + CDP-1,2-diisohexadecanoylglycerol in the cytosol. isohexadecanoyl-phosphatidate cytidylyltransferase (EC 2.7.7.41), encoded by peg.954.
- Glycerol-3-phosphate + CDP-1,2-diisohexadecanoylglycerol <-> CMP + Diisohexadecanoylphosphatidylglycerophosphate in the cytosol. isohexadecanoyl-CDPdiacylglycerol:sn-glycerol-3-phosphate 3-phosphatidyltransferase (EC 2.7.8.5), encoded by peg.2280.
- H2O + Diisohexadecanoylphosphatidylglycerophosphate -> Phosphate + H+ + Diisohexadecanoylphosphatidylglycerol in the cytosol. isohexadecanoyl-Phosphatidylglycerophosphate phosphohydrolase (EC 3.1.3.27), encoded by peg.382.
- 2 Diisohexadecanoylphosphatidylglycerol <-> Glycerol + Isohexadecanoylcardiolipin (B. subtilis) in the cytosol. isohexadecanoyl-cardiolipin synthase, encoded by peg.288.
- 2 Dianteisoheptadecanoylphosphatidylglycerol <-> Glycerol + Anteisoheptadecanoylcardiolipin (B. subtilis) in the cytosol. anteisoheptadecanoyl-cardiolipin synthase, encoded by peg.288.
- 2 Dianteisopentadecanoylphosphatidylglycerol <-> Glycerol + Anteisopentadecanoylcardiolipin (B. subtilis) in the cytosol. anteisopentadecanoyl-cardiolipin synthase, encoded by peg.288.
- 2 Diisopentadecanoylphosphatidylglycerol <-> Glycerol + Isopentadecanoylcardiolipin (B. subtilis) in the cytosol. isopentadecanoyl-cardiolipin synthase, encoded by peg.288.
- 2 Phosphatidylglycerol dioctadecanoyl <-> Glycerol + Stearoylcardiolipin (B. subtilis) in the cytosol. stearoyl-cardiolipin synthase, encoded by peg.288.
- 2 Diisotetradecanoylphosphatidylglycerol <-> Glycerol + Isotetradecanoylcardiolipin (B. subtilis) in the cytosol. isotetradecanoyl-cardiolipin synthase, encoded by peg.288.
- Glycerol [cytosol] <-> Glycerol [extracellular]. glycerol transport in/out via diffusion reversible, encoded by peg.1919.
- 2 Phosphatidylglycerol ditetradecanoyl <-> Glycerol + Myristoylcardiolipin (B. subtilis) in the cytosol. myristoyl-cardiolipin synthase, encoded by peg.288.
- 2 Phosphatidylglycerol dihexadecanoyl <-> Glycerol + Palmitoylcardiolipin (B. subtilis) in the cytosol. palmitoyl-cardiolipin synthase, encoded by peg.288.
- 34.7965 H2O + 40.1701 ATP + 0.004759 NAD + 0.004759 NADP + 0.004759 CoA + 0.004759 FAD + 0.004759 Pyridoxal phosphate + 0.004759 S-Adenosyl-L-methionine + 0.256013 L-Glutamate + 0.004759 Mn2+ + 0.595803 Glycine + 0.004759 Zn2+ + 0.500058 L-Alanine + 0.209101 GTP + 0.333546 L-Lysine + 0.234679 L-Aspartate + 0.004759 Sulfate + 0.288275 L-Arginine + 0.129877 CTP + 0.256013 L-Glutamine + 0.209702 L-Serine + 0.004759 TPP + 0.004759 Cu2+ + 0.149341 L-Methionine + 0.140267 UTP + 0.004759 Ca2+ + 0.0551573 L-Tryptophan + 0.180562 L-Phenylalanine + 0.134251 L-Tyrosine + 0.0889802 L-Cysteine + 0.004759 Tetrahydrofolate + 0.004759 Cl- + 0.438657 L-Leucine + 0.00990528 dATP + 0.004759 Putrescine + 0.0926226 L-Histidine + 0.215426 L-Proline + 0.234679 L-Asparagine + 0.004759 Co2+ + 0.411598 L-Valine + 0.246647 L-Threonine + 0.004759 Calomide + 0.004759 10-Formyltetrahydrofolate + 0.004759 K+ + 0.004759 Riboflavin + 0.0135871 dGTP + 0.004759 Mg_Mg + 0.004759 Spermidine + 0.282551 L-Isoleucine + 0.004759 5-Methyltetrahydrofolate + 0.0135871 dCTP + 0.00990528 TTP + 0.0290879 Bactoprenyl diphosphate + 0.004759 Fe2+ + 0.004759 fe3 + 0.004759 ACP + 0.0290879 core oligosaccharide lipid A + 0.010648 phosphatidylethanolamine dioctadecanoyl + 0.010648 Phosphatidylglycerol dioctadecanoyl + 0.004759 Ubiquinone-8 + 0.0290879 Peptidoglycan polymer (n subunits) + 0.010648 Diisoheptadecanoylphosphatidylethanolamine + 0.010648 Dianteisoheptadecanoylphosphatidylethanolamine + 0.010648 Diisoheptadecanoylphosphatidylglycerol + 0.010648 Dianteisoheptadecanoylphosphatidylglycerol + 0.010648 Stearoylcardiolipin (B. subtilis) + 0.010648 Isoheptadecanoylcardiolipin (B. subtilis) + 0.010648 Anteisoheptadecanoylcardiolipin (B. subtilis) + Protein biosynthesis + DNA replication + RNA transcription -> 40 ADP + 39.9952 Phosphate + 0.602398 PPi + 40 H+ + 0.004759 Dimethylbenzimidazole + 0.004759 Cobinamide + Biomass + 0.004759 apo-ACP + 0.0290879 Peptidoglycan polymer (n-1 subunits) in the cytosol. Biomass, encoded by UNIVERSAL.
- H2O + ACP <-> Phosphopantetheine + apo-ACP in the cytosol. [Acyl-carrier-protein] 4'-pantetheine-phosphohydrolase (EC 3.1.4.14), encoded by GAPFILLING.
- Undecaprenyl-diphospho-N-acetylmuramoyl--N-acetylglucosamine-L-ala-D-glu-meso-2-6-diaminopimeloyl-D-ala-D-ala + Peptidoglycan polymer (n-1 subunits) <-> Bactoprenyl diphosphate + Peptidoglycan polymer (n subunits) in the cytosol. Peptidoglycan subunit synthesis, encoded by (peg.1059) or (peg.3596).
- L-Serine + CDP-1,2-diisohexadecanoylglycerol -> CMP + H+ + Diisohexadecanoylphosphatidylserine in the cytosol. isohexadecanoyl-CDPdiacylglycerol-serine O-phosphatidyltransferase (EC 2.7.8.8), encoded by peg.2940.
- 2 H+ + Diisohexadecanoylphosphatidylserine <-> CO2 + Diisohexadecanoylphosphatidylethanolamine in the cytosol. isohexadecanoyl-phosphatidylserine decarboxylase (EC 4.1.1.65), encoded by peg.2939.
- Glycerol-3-phosphate + fa6coa -> CoA + 1-isohexadecanoyl-sn-glycerol 3-phosphate in the cytosol. isohexadecanoyl-glycerol-3-phosphate O-acyltransferase (EC 2.3.1.15), encoded by peg.2785 and peg.828.
- CoA + 12-methyl-tridecanoyl-ACP <-> fa1coa + ACP in the cytosol. 12-methyl-tridecanoyl-ACP:[acyl-carrier-protein] transferase (EC 2.3.1.0), encoded by peg.2110.
- Glycerol-3-phosphate + fa1coa -> CoA + 1-isotetradecanoyl-sn-glycerol 3-phosphate in the cytosol. isotetradecanoyl-glycerol-3-phosphate O-acyltransferase (EC 2.3.1.15), encoded by peg.2785 and peg.828.
- fa1coa + 1-isotetradecanoyl-sn-glycerol 3-phosphate -> CoA + 1,2-diisotetradecanoyl-sn-glycerol 3-phosphate in the cytosol. isotetradecanoyl-1-acylglycerol-3-phosphate O-acyltransferase (EC 2.3.1.51), encoded by peg.1311.
- CTP + 1,2-diisotetradecanoyl-sn-glycerol 3-phosphate <-> PPi + CDP-1,2-diisotetradecanoylglycerol in the cytosol. isotetradecanoyl-phosphatidate cytidylyltransferase (EC 2.7.7.41), encoded by peg.954.
- L-Serine + CDP-1,2-diisotetradecanoylglycerol -> CMP + H+ + Diisotetradecanoylphosphatidylserine in the cytosol. isotetradecanoyl-CDPdiacylglycerol-serine O-phosphatidyltransferase (EC 2.7.8.8), encoded by peg.2940.
- 2 H+ + Diisotetradecanoylphosphatidylserine <-> CO2 + Diisotetradecanoylphosphatidylethanolamine in the cytosol. isotetradecanoyl-phosphatidylserine decarboxylase (EC 4.1.1.65), encoded by peg.2939.
- Glycerol-3-phosphate + CDP-1,2-diisotetradecanoylglycerol <-> CMP + Diisotetradecanoylphosphatidylglycerophosphate in the cytosol. isotetradecanoyl-CDPdiacylglycerol:sn-glycerol-3-phosphate 3-phosphatidyltransferase (EC 2.7.8.5), encoded by peg.2280.
- H2O + Diisotetradecanoylphosphatidylglycerophosphate -> Phosphate + H+ + Diisotetradecanoylphosphatidylglycerol in the cytosol. isotetradecanoyl-Phosphatidylglycerophosphate phosphohydrolase (EC 3.1.3.27), encoded by peg.382.
- CoA + Myristoyl-ACP <-> Myristoyl-CoA + ACP in the cytosol. tetradecanoyl-ACP:[acyl-carrier-protein] transferase (EC 2.3.1.1), encoded by peg.2110.
- Glycerol-3-phosphate + Myristoyl-CoA -> CoA + 1-tetradecanoyl-sn-glycerol 3-phosphate in the cytosol. myristoyl-glycerol-3-phosphate O-acyltransferase (EC 2.3.1.15), encoded by peg.2785 and peg.828.
- Myristoyl-ACP + 1-tetradecanoyl-sn-glycerol 3-phosphate -> ACP + 1,2-ditetradecanoyl-sn-glycerol 3-phosphate in the cytosol. 1-tetradecanoyl-sn-glycerol 3-phosphate O-acyltransferase (n-C14:0) (EC 2.3.1.51), encoded by peg.1311.
- CoA + hexadecanoyl-acp <-> Palmitoyl-CoA + ACP in the cytosol. hexadecanoyl-ACP:[acyl-carrier-protein] transferase (EC 2.3.1.2), encoded by peg.2110.
- Glycerol-3-phosphate + Palmitoyl-CoA -> CoA + 1-hexadecanoyl-sn-glycerol 3-phosphate in the cytosol. palmitoyl-glycerol-3-phosphate O-acyltransferase (EC 2.3.1.15), encoded by peg.2785 and peg.828.
- Palmitoyl-CoA + 1-hexadecanoyl-sn-glycerol 3-phosphate -> CoA + 1,2-dihexadecanoyl-sn-glycerol 3-phosphate in the cytosol. palmitoyl-1-acylglycerol-3-phosphate O-acyltransferase (EC 2.3.1.51), encoded by peg.1311.
- CTP + 1,2-dihexadecanoyl-sn-glycerol 3-phosphate <-> PPi + CDP-1,2-dihexadecanoylglycerol in the cytosol. CDP-diacylglycerol synthetase (n-C16:0) (EC 2.7.7.41), encoded by peg.954.
- L-Serine + CDP-1,2-dihexadecanoylglycerol -> CMP + H+ + phosphatidylserine dihexadecanoyl in the cytosol. Phosphatidylserine syntase (n-C16:0) (EC 2.7.8.8), encoded by peg.2940.
- 2 H+ + phosphatidylserine dihexadecanoyl <-> CO2 + phosphatidylethanolamine dihexadecanoyl in the cytosol. Phosphatidylserine decarboxylase (n-C16:0) (EC 4.1.1.65), encoded by peg.2939.
- Glycerol-3-phosphate + CDP-1,2-dihexadecanoylglycerol <-> CMP + Phosphatidylglycerophosphate dihexadecanoyl in the cytosol. Phosphatidylglycerol synthase (n-C16:0) (EC 2.7.8.5), encoded by peg.2280.
- H2O + Phosphatidylglycerophosphate dihexadecanoyl -> Phosphate + H+ + Phosphatidylglycerol dihexadecanoyl in the cytosol. phosphatidylglycerol phosphate phosphatase (n-C16:0) (EC 3.1.3.27), encoded by peg.382.
- Palmitoyl-ACP + 1-hexadecanoyl-sn-glycerol 3-phosphate -> ACP + 1,2-dihexadecanoyl-sn-glycerol 3-phosphate in the cytosol. 1-hexadecanoyl-sn-glycerol 3-phosphate O-acyltransferase (n-C16:0) (EC 2.3.1.51), encoded by peg.1311.
- CoA + 13-methyl-tetra-decanoyl-ACP <-> fa3coa + ACP in the cytosol. 13-methyl-tetra-decanoyl-ACP:[acyl-carrier-protein] transferase (EC 2.3.1.0), encoded by peg.2110.
- fa3coa + 1-isopentadecanoyl-sn-glycerol 3-phosphate -> CoA + 1,2-diisopentadecanoyl-sn-glycerol 3-phosphate in the cytosol. isopentadecanoyl-1-acylglycerol-3-phosphate O-acyltransferase (EC 2.3.1.51), encoded by peg.1311.
- CTP + 1,2-diisopentadecanoyl-sn-glycerol 3-phosphate <-> PPi + CDP-1,2-diisopentadecanoylglycerol in the cytosol. isopentadecanoyl-phosphatidate cytidylyltransferase (EC 2.7.7.41), encoded by peg.954.
- Glycerol-3-phosphate + CDP-1,2-diisopentadecanoylglycerol <-> CMP + Diisopentadecanoylphosphatidylglycerophosphate in the cytosol. isopentadecanoyl-CDPdiacylglycerol:sn-glycerol-3-phosphate 3-phosphatidyltransferase (EC 2.7.8.5), encoded by peg.2280.
- H2O + Diisopentadecanoylphosphatidylglycerophosphate -> Phosphate + H+ + Diisopentadecanoylphosphatidylglycerol in the cytosol. isopentadecanoyl-Phosphatidylglycerophosphate phosphohydrolase (EC 3.1.3.27), encoded by peg.382.
- L-Serine + CDP-1,2-diisopentadecanoylglycerol -> CMP + H+ + Diisopentadecanoylphosphatidylserine in the cytosol. isopentadecanoyl-CDPdiacylglycerol-serine O-phosphatidyltransferase (EC 2.7.8.8), encoded by peg.2940.
- 2 H+ + Diisopentadecanoylphosphatidylserine <-> CO2 + Diisopentadecanoylphosphatidylethanolamine in the cytosol. isopentadecanoyl-phosphatidylserine decarboxylase (EC 4.1.1.65), encoded by peg.2939.
- Glycerol-3-phosphate + fa3coa -> CoA + 1-isopentadecanoyl-sn-glycerol 3-phosphate in the cytosol. isopentadecanoyl-glycerol-3-phosphate O-acyltransferase (EC 2.3.1.15), encoded by peg.2785 and peg.828.
- CoA + 14-methyl-hexa-decanoyl-ACP <-> fa12coa + ACP in the cytosol. 14-methyl-hexa-decanoyl-ACP:[acyl-carrier-protein] transferase (EC 2.3.1.0), encoded by peg.2110.
- fa12coa + 1-anteisoheptadecanoyl-sn-glycerol 3-phosphate -> CoA + 1,2-dianteisoheptadecanoyl-sn-glycerol 3-phosphate in the cytosol. anteisoheptadecanoyl-1-acylglycerol-3-phosphate O-acyltransferase (EC 2.3.1.51), encoded by peg.1311.
- CTP + 1,2-dianteisoheptadecanoyl-sn-glycerol 3-phosphate <-> PPi + CDP-1,2-dianteisoheptadecanoylglycerol in the cytosol. anteisoheptadecanoyl-phosphatidate cytidylyltransferase (EC 2.7.7.41), encoded by peg.954.
- L-Serine + CDP-1,2-dianteisoheptadecanoylglycerol -> CMP + H+ + Dianteisoheptadecanoylphosphatidylserine in the cytosol. anteisoheptadecanoyl-CDPdiacylglycerol-serine O-phosphatidyltransferase (EC 2.7.8.8), encoded by peg.2940.
- 2 H+ + Dianteisoheptadecanoylphosphatidylserine <-> CO2 + Dianteisoheptadecanoylphosphatidylethanolamine in the cytosol. anteisoheptadecanoyl-phosphatidylserine decarboxylase (EC 4.1.1.65), encoded by peg.2939.
- Glycerol-3-phosphate + CDP-1,2-dianteisoheptadecanoylglycerol <-> CMP + Dianteisoheptadecanoylphosphatidylglycerophosphate in the cytosol. anteisoheptadecanoyl-CDPdiacylglycerol:sn-glycerol-3-phosphate 3-phosphatidyltransferase (EC 2.7.8.5), encoded by peg.2280.
- H2O + Dianteisoheptadecanoylphosphatidylglycerophosphate -> Phosphate + H+ + Dianteisoheptadecanoylphosphatidylglycerol in the cytosol. anteisoheptadecanoyl-Phosphatidylglycerophosphate phosphohydrolase (EC 3.1.3.27), encoded by peg.382.
- Glycerol-3-phosphate + fa12coa -> CoA + 1-anteisoheptadecanoyl-sn-glycerol 3-phosphate in the cytosol. anteisoheptadecanoyl-glycerol-3-phosphate O-acyltransferase (EC 2.3.1.15), encoded by peg.2785 and peg.828.
- CoA + 12-methyl-tetra-decanoyl-ACP <-> fa4coa + ACP in the cytosol. 12-methyl-tetra-decanoyl-ACP:[acyl-carrier-protein] transferase (EC 2.3.1.0), encoded by peg.2110.
- Glycerol-3-phosphate + fa4coa -> CoA + 1-anteisopentadecanoyl-sn-glycerol 3-phosphate in the cytosol. anteisopentadecanoyl-glycerol-3-phosphate O-acyltransferase (EC 2.3.1.15), encoded by peg.2785 and peg.828.
- fa4coa + 1-anteisopentadecanoyl-sn-glycerol 3-phosphate -> CoA + 1,2-dianteisopentadecanoyl-sn-glycerol 3-phosphate in the cytosol. anteisopentadecanoyl-1-acylglycerol-3-phosphate O-acyltransferase (EC 2.3.1.51), encoded by peg.1311.
- CTP + 1,2-dianteisopentadecanoyl-sn-glycerol 3-phosphate <-> PPi + CDP-1,2-dianteisopentadecanoylglycerol in the cytosol. anteisopentadecanoyl-phosphatidate cytidylyltransferase (EC 2.7.7.41), encoded by peg.954.
- L-Serine + CDP-1,2-dianteisopentadecanoylglycerol -> CMP + H+ + Dianteisopentadecanoylphosphatidylserine in the cytosol. anteisopentadecanoyl-CDPdiacylglycerol-serine O-phosphatidyltransferase (EC 2.7.8.8), encoded by peg.2940.
- 2 H+ + Dianteisopentadecanoylphosphatidylserine <-> CO2 + Dianteisopentadecanoylphosphatidylethanolamine in the cytosol. anteisopentadecanoyl-phosphatidylserine decarboxylase (EC 4.1.1.65), encoded by peg.2939.
- Glycerol-3-phosphate + CDP-1,2-dianteisopentadecanoylglycerol <-> CMP + Dianteisopentadecanoylphosphatidylglycerophosphate in the cytosol. anteisopentadecanoyl-CDPdiacylglycerol:sn-glycerol-3-phosphate 3-phosphatidyltransferase (EC 2.7.8.5), encoded by peg.2280.
- H2O + Dianteisopentadecanoylphosphatidylglycerophosphate -> Phosphate + H+ + Dianteisopentadecanoylphosphatidylglycerol in the cytosol. anteisopentadecanoyl-Phosphatidylglycerophosphate phosphohydrolase (EC 3.1.3.27), encoded by peg.382.
- CoA + 15-methyl-hexa-decanoyl-ACP <-> fa11coa + ACP in the cytosol. 15-methyl-hexa-decanoyl-ACP:[acyl-carrier-protein] transferase (EC 2.3.1.0), encoded by peg.2110.
- Glycerol-3-phosphate + fa11coa -> CoA + 1-isoheptadecanoyl-sn-glycerol 3-phosphate in the cytosol. isoheptadecanoyl-glycerol-3-phosphate O-acyltransferase (EC 2.3.1.15), encoded by peg.2785 and peg.828.
- CoA + Octodecanoyl-ACP <-> strcoa + ACP in the cytosol. stearyl-ACP:[acyl-carrier-protein] transferase (EC 2.3.1.3), encoded by peg.2110.
- strcoa + 1-octadecanoyl-sn-glycerol 3-phosphate -> CoA + 1,2-dioctadecanoyl-sn-glycerol 3-phosphate in the cytosol. stearoyl-1-acylglycerol-3-phosphate O-acyltransferase (EC 2.3.1.51), encoded by peg.1311.
- CTP + 1,2-dioctadecanoyl-sn-glycerol 3-phosphate <-> PPi + CDP-1,2-dioctadecanoylglycerol in the cytosol. CDP-diacylglycerol synthetase (n-C18:0) (EC 2.7.7.41), encoded by peg.954.
- Glycerol-3-phosphate + CDP-1,2-dioctadecanoylglycerol <-> CMP + Phosphatidylglycerophosphate dioctadecanoyl in the cytosol. Phosphatidylglycerol synthase (n-C18:0) (EC 2.7.8.5), encoded by peg.2280.
- H2O + Phosphatidylglycerophosphate dioctadecanoyl -> Phosphate + H+ + Phosphatidylglycerol dioctadecanoyl in the cytosol. phosphatidylglycerol phosphate phosphatase (n-C18:0) (EC 3.1.3.27), encoded by peg.382.
- L-Serine + CDP-1,2-dioctadecanoylglycerol -> CMP + H+ + phosphatidylserine dioctadecanoyl in the cytosol. Phosphatidylserine syntase (n-C18:0) (EC 2.7.8.8), encoded by peg.2940.
- 2 H+ + phosphatidylserine dioctadecanoyl <-> CO2 + phosphatidylethanolamine dioctadecanoyl in the cytosol. Phosphatidylserine decarboxylase (n-C18:0) (EC 4.1.1.65), encoded by peg.2939.
- Glycerol-3-phosphate + strcoa -> CoA + 1-octadecanoyl-sn-glycerol 3-phosphate in the cytosol. stearoyl-glycerol-3-phosphate O-acyltransferase (EC 2.3.1.15), encoded by peg.2785 and peg.828.
- Octadecanoyl-ACP + 1-octadecanoyl-sn-glycerol 3-phosphate -> ACP + 1,2-dioctadecanoyl-sn-glycerol 3-phosphate in the cytosol. 1-octadecanoyl-sn-glycerol 3-phosphate O-acyltransferase (n-C18:0) (EC 2.3.1.51), encoded by peg.1311.
- CTP + 1,2-ditetradecanoyl-sn-glycerol 3-phosphate <-> PPi + CDP-1,2-ditetradecanoylglycerol in the cytosol. CDP-diacylglycerol synthetase (n-C14:0) (EC 2.7.7.41), encoded by peg.954.
- L-Serine + CDP-1,2-ditetradecanoylglycerol -> CMP + H+ + phosphatidylserine ditetradecanoyl in the cytosol. Phosphatidylserine syntase (n-C14:0) (EC 2.7.8.8), encoded by peg.2940.
- 2 H+ + phosphatidylserine ditetradecanoyl <-> CO2 + phosphatidylethanolamine ditetradecanoyl in the cytosol. Phosphatidylserine decarboxylase (n-C14:0) (EC 4.1.1.65), encoded by peg.2939.
- Glycerol-3-phosphate + CDP-1,2-ditetradecanoylglycerol <-> CMP + Phosphatidylglycerophosphate ditetradecanoyl in the cytosol. Phosphatidylglycerol synthase (n-C14:0) (EC 2.7.8.5), encoded by peg.2280.
- H2O + Phosphatidylglycerophosphate ditetradecanoyl -> Phosphate + H+ + Phosphatidylglycerol ditetradecanoyl in the cytosol. phosphatidylglycerol phosphate phosphatase (n-C14:0) (EC 3.1.3.27), encoded by peg.382.
- Myristoyl-CoA + 1-tetradecanoyl-sn-glycerol 3-phosphate -> CoA + 1,2-ditetradecanoyl-sn-glycerol 3-phosphate in the cytosol. myristoyl-1-acylglycerol-3-phosphate O-acyltransferase (EC 2.3.1.51), encoded by peg.1311.
- NADPH + H+ + 5-methyl-3-oxo-hexanoyl-ACP <-> NADP + 5-methyl-3-hydroxy-hexanoyl-ACP in the cytosol. 5-methyl-3-oxo-hexanoyl-ACP:NADP+ oxidoreductase (EC 1.1.1.0), encoded by peg.2787.
- 5-methyl-3-hydroxy-hexanoyl-ACP <-> H2O + 5-methyl-trans-hex-2-enoyl-ACP in the cytosol. 5-methyl-3-hydroxy-hexanoyl-ACP hydro-lyase (EC 4.2.1.0), encoded by peg.1747.
- NADH + H+ + 5-methyl-trans-hex-2-enoyl-ACP -> NAD + 5-methyl-hexanoyl-ACP in the cytosol. 5-methyl-trans-hex-2-enoyl-ACP:NAD+ oxidoreductase (A-specific) (EC 1.3.1.0), encoded by peg.25.
- H+ + Malonyl-acyl-carrierprotein- + 5-methyl-hexanoyl-ACP -> CO2 + ACP + 7-methyl-3-oxo-octanoyl-ACP in the cytosol. 5-methyl-hexanoyl-ACP:malonyl-[acyl-carrier-protein] C-acyltransferase (decarboxylating) (EC 2.3.1.0), encoded by peg.2786 and peg.2789.
- NADPH + H+ + 7-methyl-3-oxo-octanoyl-ACP <-> NADP + 7-methyl-3-hydroxy-octanoyl-ACP in the cytosol. 7-methyl-3-oxo-octanoyl-ACP:NADP+ oxidoreductase (EC 1.1.1.0), encoded by peg.2787.
- 7-methyl-3-hydroxy-octanoyl-ACP <-> H2O + 7-methyl-trans-oct-2-enoyl-ACP in the cytosol. 7-methyl-3-hydroxy-octanoyl-ACP hydro-lyase (EC 4.2.1.0), encoded by peg.1747.
- NADH + H+ + 7-methyl-trans-oct-2-enoyl-ACP -> NAD + 7-methyl-octanoyl-ACP in the cytosol. 7-methyl-trans-oct-2-enoyl-ACP:NAD+ oxidoreductase (A-specific) (EC 1.3.1.0), encoded by peg.25.
- H+ + Malonyl-acyl-carrierprotein- + 7-methyl-octanoyl-ACP -> CO2 + ACP + 9-methyl-3-oxo-decanoyl-ACP in the cytosol. 7-methyl-octanoyl-ACP:malonyl-[acyl-carrier-protein] C-acyltransferase (decarboxylating) (EC 2.3.1.0), encoded by peg.2786 and peg.2789.
- NADPH + H+ + 9-methyl-3-oxo-decanoyl-ACP <-> NADP + 9-methyl-3-hydroxy-decanoyl-ACP in the cytosol. 9-methyl-3-oxo-decanoyl-ACP:NADP+ oxidoreductase (EC 1.1.1.0), encoded by peg.2787.
- 9-methyl-3-hydroxy-decanoyl-ACP <-> H2O + 9-methyl-trans-dec-2-enoyl-ACP in the cytosol. 9-methyl-3-hydroxy-decanoyl-ACP hydro-lyase (EC 4.2.1.0), encoded by peg.1747.
- NADH + H+ + 9-methyl-trans-dec-2-enoyl-ACP -> NAD + 9-methyl-decanoyl-ACP in the cytosol. 9-methyl-trans-dec-2-enoyl-ACP:NAD+ oxidoreductase (A-specific) (EC 1.3.1.0), encoded by peg.25.
- H+ + Malonyl-acyl-carrierprotein- + 9-methyl-decanoyl-ACP -> CO2 + ACP + 11-methyl-3-oxo-dodecanoyl-ACP in the cytosol. 9-methyl-decanoyl-ACP:malonyl-[acyl-carrier-protein] C-acyltransferase (decarboxylating) (EC 2.3.1.0), encoded by peg.2786 and peg.2789.
- NADPH + H+ + 11-methyl-3-oxo-dodecanoyl-ACP <-> NADP + 11-methyl-3-hydroxy-dodecanoyl-ACP in the cytosol. 11-methyl-3-oxo-dodecanoyl-ACP:NADP+ oxidoreductase (EC 1.1.1.0), encoded by peg.2787.
- 11-methyl-3-hydroxy-dodecanoyl-ACP <-> H2O + 11-methyl-trans-dodec-2-enoyl-ACP in the cytosol. 11-methyl-3-hydroxy-dodecanoyl-ACP hydro-lyase (EC 4.2.1.0), encoded by peg.1747.
- NADH + H+ + 11-methyl-trans-dodec-2-enoyl-ACP -> NAD + 11-methyl-dodecanoyl-ACP in the cytosol. 11-methyl-trans-dodec-2-enoyl-ACP:NAD+ oxidoreductase (A-specific) (EC 1.3.1.0), encoded by peg.25.
- H+ + Malonyl-acyl-carrierprotein- + 11-methyl-dodecanoyl-ACP -> CO2 + ACP + 13-methyl-3-oxo-tetra-decanoyl-ACP in the cytosol. 11-methyl-dodecanoyl-ACP:malonyl-[acyl-carrier-protein] C-acyltransferase (decarboxylating) (EC 2.3.1.0), encoded by peg.2786 and peg.2789.
- NADPH + H+ + 13-methyl-3-oxo-tetra-decanoyl-ACP <-> NADP + 13-methyl-3-hydroxy-tetra-decanoyl-ACP in the cytosol. 13-methyl-3-oxo-tetra-decanoyl-ACP:NADP+ oxidoreductase (EC 1.1.1.0), encoded by peg.2787.
- 13-methyl-3-hydroxy-tetra-decanoyl-ACP <-> H2O + 13-methyl-trans-tetra-dec-2-enoyl-ACP in the cytosol. 13-methyl-3-hydroxy-tetra-decanoyl-ACP hydro-lyase (EC 4.2.1.0), encoded by peg.1747.
- NADH + H+ + 13-methyl-trans-tetra-dec-2-enoyl-ACP -> NAD + 13-methyl-tetra-decanoyl-ACP in the cytosol. 13-methyl-trans-tetra-dec-2-enoyl-ACP:NAD+ oxidoreductase (A-specific) (EC 1.3.1.0), encoded by peg.25.
- H+ + Malonyl-acyl-carrierprotein- + 13-methyl-tetra-decanoyl-ACP -> CO2 + ACP + 15-methyl-3-oxo-hexa-decanoyl-ACP in the cytosol. 13-methyl-tetra-decanoyl-ACP:malonyl-[acyl-carrier-protein] C-acyltransferase (decarboxylating) (EC 2.3.1.0), encoded by peg.2786 and peg.2789.
- NADPH + H+ + 15-methyl-3-oxo-hexa-decanoyl-ACP <-> NADP + 15-methyl-3-hydroxy-hexa-decanoyl-ACP in the cytosol. 15-methyl-3-oxo-hexa-decanoyl-ACP:NADP+ oxidoreductase (EC 1.1.1.0), encoded by peg.2787.
- 15-methyl-3-hydroxy-hexa-decanoyl-ACP <-> H2O + 15-methyl-trans-hexa-dec-2-enoyl-ACP in the cytosol. 15-methyl-3-hydroxy-hexa-decanoyl-ACP hydro-lyase (EC 4.2.1.0), encoded by peg.1747.
- NADH + H+ + 15-methyl-trans-hexa-dec-2-enoyl-ACP -> NAD + 15-methyl-hexa-decanoyl-ACP in the cytosol. 15-methyl-trans-hexa-dec-2-enoyl-ACP:NAD+ oxidoreductase (A-specific) (EC 1.3.1.0), encoded by peg.25.
- NADPH + H+ + 4-methyl-3-oxo-hexanoyl-ACP <-> NADP + 4-methyl-3-hydroxy-hexanoyl-ACP in the cytosol. 4-methyl-3-oxo-hexanoyl-ACP:NADP+ oxidoreductase (EC 1.1.1.0), encoded by peg.2787.
- 4-methyl-3-hydroxy-hexanoyl-ACP <-> H2O + 4-methyl-trans-hex-2-enoyl-ACP in the cytosol. 4-methyl-3-hydroxy-hexanoyl-ACP hydro-lyase (EC 4.2.1.0), encoded by peg.1747.
- NADH + H+ + 4-methyl-trans-hex-2-enoyl-ACP -> NAD + 4-methyl-hexanoyl-ACP in the cytosol. 4-methyl-trans-hex-2-enoyl-ACP:NAD+ oxidoreductase (A-specific) (EC 1.3.1.0), encoded by peg.25.
- H+ + Malonyl-acyl-carrierprotein- + 4-methyl-hexanoyl-ACP -> CO2 + ACP + 6-methyl-3-oxo-octanoyl-ACP in the cytosol. 4-methyl-hexanoyl-ACP:malonyl-[acyl-carrier-protein] C-acyltransferase (decarboxylating) (EC 2.3.1.0), encoded by peg.2786 and peg.2789.
- NADPH + H+ + 6-methyl-3-oxo-octanoyl-ACP <-> NADP + 6-methyl-3-hydroxy-octanoyl-ACP in the cytosol. 6-methyl-3-oxo-octanoyl-ACP:NADP+ oxidoreductase (EC 1.1.1.0), encoded by peg.2787.
- 6-methyl-3-hydroxy-octanoyl-ACP <-> H2O + 6-methyl-trans-oct-2-enoyl-ACP in the cytosol. 6-methyl-3-hydroxy-octanoyl-ACP hydro-lyase (EC 4.2.1.0), encoded by peg.1747.
- NADH + H+ + 6-methyl-trans-oct-2-enoyl-ACP -> NAD + 6-methyl-octanoyl-ACP in the cytosol. 6-methyl-trans-oct-2-enoyl-ACP:NAD+ oxidoreductase (A-specific) (EC 1.3.1.0), encoded by peg.25.
- H+ + Malonyl-acyl-carrierprotein- + 6-methyl-octanoyl-ACP -> CO2 + ACP + 8-methyl-3-oxo-decanoyl-ACP in the cytosol. 6-methyl-octanoyl-ACP:malonyl-[acyl-carrier-protein] C-acyltransferase (decarboxylating) (EC 2.3.1.0), encoded by peg.2786 and peg.2789.
- NADPH + H+ + 8-methyl-3-oxo-decanoyl-ACP <-> NADP + 8-methyl-3-hydroxy-decanoyl-ACP in the cytosol. 8-methyl-3-oxo-decanoyl-ACP:NADP+ oxidoreductase (EC 1.1.1.0), encoded by peg.2787.
- 8-methyl-3-hydroxy-decanoyl-ACP <-> H2O + 8-methyl-trans-dec-2-enoyl-ACP in the cytosol. 8-methyl-3-hydroxy-decanoyl-ACP hydro-lyase (EC 4.2.1.0), encoded by peg.1747.
- NADH + H+ + 8-methyl-trans-dec-2-enoyl-ACP -> NAD + 8-methyl-decanoyl-ACP in the cytosol. 8-methyl-trans-dec-2-enoyl-ACP:NAD+ oxidoreductase (A-specific) (EC 1.3.1.0), encoded by peg.25.
- H+ + Malonyl-acyl-carrierprotein- + 8-methyl-decanoyl-ACP -> CO2 + ACP + 10-methyl-3-oxo-dodecanoyl-ACP in the cytosol. 8-methyl-decanoyl-ACP:malonyl-[acyl-carrier-protein] C-acyltransferase (decarboxylating) (EC 2.3.1.0), encoded by peg.2786 and peg.2789.
- NADPH + H+ + 10-methyl-3-oxo-dodecanoyl-ACP <-> NADP + 10-methyl-3-hydroxy-dodecanoyl-ACP in the cytosol. 10-methyl-3-oxo-dodecanoyl-ACP:NADP+ oxidoreductase (EC 1.1.1.0), encoded by peg.2787.
- 10-methyl-3-hydroxy-dodecanoyl-ACP <-> H2O + 10-methyl-trans-dodec-2-enoyl-ACP in the cytosol. 10-methyl-3-hydroxy-dodecanoyl-ACP hydro-lyase (EC 4.2.1.0), encoded by peg.1747.
- NADH + H+ + 10-methyl-trans-dodec-2-enoyl-ACP -> NAD + 10-methyl-dodecanoyl-ACP in the cytosol. 10-methyl-trans-dodec-2-enoyl-ACP:NAD+ oxidoreductase (A-specific) (EC 1.3.1.0), encoded by peg.25.
- H+ + Malonyl-acyl-carrierprotein- + 10-methyl-dodecanoyl-ACP -> CO2 + ACP + 12-methyl-3-oxo-tetra-decanoyl-ACP in the cytosol. 10-methyl-dodecanoyl-ACP:malonyl-[acyl-carrier-protein] C-acyltransferase (decarboxylating) (EC 2.3.1.0), encoded by peg.2786 and peg.2789.
- NADPH + H+ + 12-methyl-3-oxo-tetra-decanoyl-ACP <-> NADP + 12-methyl-3-hydroxy-tetra-decanoyl-ACP in the cytosol. 12-methyl-3-oxo-tetra-decanoyl-ACP:NADP+ oxidoreductase (EC 1.1.1.0), encoded by peg.2787.
- 12-methyl-3-hydroxy-tetra-decanoyl-ACP <-> H2O + 12-methyl-trans-tetra-dec-2-enoyl-ACP in the cytosol. 12-methyl-3-hydroxy-tetra-decanoyl-ACP hydro-lyase (EC 4.2.1.0), encoded by peg.1747.
- NADH + H+ + 12-methyl-trans-tetra-dec-2-enoyl-ACP -> NAD + 12-methyl-tetra-decanoyl-ACP in the cytosol. 12-methyl-trans-tetra-dec-2-enoyl-ACP:NAD+ oxidoreductase (A-specific) (EC 1.3.1.0), encoded by peg.25.
- H+ + Malonyl-acyl-carrierprotein- + 12-methyl-tetra-decanoyl-ACP -> CO2 + ACP + 14-methyl-3-oxo-hexa-decanoyl-ACP in the cytosol. 12-methyl-tetra-decanoyl-ACP:malonyl-[acyl-carrier-protein] C-acyltransferase (decarboxylating) (EC 2.3.1.0), encoded by peg.2786 and peg.2789.
- NADPH + H+ + 14-methyl-3-oxo-hexa-decanoyl-ACP <-> NADP + 14-methyl-3-hydroxy-hexa-decanoyl-ACP in the cytosol. 14-methyl-3-oxo-hexa-decanoyl-ACP:NADP+ oxidoreductase (EC 1.1.1.0), encoded by peg.2787.
- 14-methyl-3-hydroxy-hexa-decanoyl-ACP <-> H2O + 14-methyl-trans-hexa-dec-2-enoyl-ACP in the cytosol. 14-methyl-3-hydroxy-hexa-decanoyl-ACP hydro-lyase (EC 4.2.1.0), encoded by peg.1747.
- NADH + H+ + 14-methyl-trans-hexa-dec-2-enoyl-ACP -> NAD + 14-methyl-hexa-decanoyl-ACP in the cytosol. 14-methyl-trans-hexa-dec-2-enoyl-ACP:NAD+ oxidoreductase (A-specific) (EC 1.3.1.0), encoded by peg.25.
- NADPH + H+ + 4-methyl-3-oxo-pentanoyl-ACP <-> NADP + 4-methyl-3-hydroxy-pentanoyl-ACP in the cytosol. 4-methyl-3-oxo-pentanoyl-ACP:NADP+ oxidoreductase (EC 1.1.1.0), encoded by peg.2787.
- 4-methyl-3-hydroxy-pentanoyl-ACP <-> H2O + 4-methyl-trans-pent-2-enoyl-ACP in the cytosol. 4-methyl-3-hydroxy-pentanoyl-ACP hydro-lyase (EC 4.2.1.0), encoded by peg.1747.
- NADH + H+ + 4-methyl-trans-pent-2-enoyl-ACP -> NAD + 4-methyl-pentanoyl-ACP in the cytosol. 4-methyl-trans-pent-2-enoyl-ACP:NAD+ oxidoreductase (A-specific) (EC 1.3.1.0), encoded by peg.25.
- H+ + Malonyl-acyl-carrierprotein- + 4-methyl-pentanoyl-ACP -> CO2 + ACP + 6-methyl-3-oxo-heptanoyl-ACP in the cytosol. 4-methyl-pentanoyl-ACP:malonyl-[acyl-carrier-protein] C-acyltransferase (decarboxylating) (EC 2.3.1.0), encoded by peg.2786 and peg.2789.